A KEGG organism pathway
Organism: Acidovorax carolinensis P3 (Prokaryotes > Bacteria > Betaproteobacteria > Acidovorax)
Genes are placed on KEGG's reference pathway by orthology. The organism may not use every step.

Reactions:
  Propanoyl-CoA <=> Propenoyl-CoA. Electron-transferring flavoprotein + Propanoyl-CoA <=> Reduced electron-transferring flavoprotein + Propenoyl-CoA (R04432, EC 1.3.8.1). Catalysed by butyryl-CoA dehydrogenase: CBP35_02640.
  Propenoyl-CoA <=> 3-Hydroxypropionyl-CoA. 3-Hydroxypropionyl-CoA <=> Propenoyl-CoA + H2O (R03045, EC 4.2.1.17). Catalysed by enoyl-CoA hydratase: CBP35_14890.
  3-Oxopropanoate => Acetyl-CoA. 3-Oxopropanoate + CoA + NAD+ <=> Acetyl-CoA + CO2 + NADH + H+ (R00705, EC 1.2.1.18, 1.2.1.27). Catalysed by malonate-semialdehyde dehydrogenase (acetylating) / methylmalonate-semialdehyde dehydrogenase: CBP35_05890.
  3-Oxopropanoate => Acetyl-CoA. 3-Oxopropanoate + CoA + NADP+ <=> Acetyl-CoA + CO2 + NADPH + H+ (R00706, EC 1.2.1.18). Catalysed by malonate-semialdehyde dehydrogenase (acetylating) / methylmalonate-semialdehyde dehydrogenase: CBP35_05890.
  3-Oxopropanoate <=> beta-Alanine. L-Alanine + 3-Oxopropanoate <=> Pyruvate + beta-Alanine (R00907, EC 2.6.1.18). Catalysed by beta-alanine--pyruvate transaminase: CBP35_00635.
  beta-Alanine => Pantothenate. ATP + (R)-Pantoate + beta-Alanine <=> AMP + Diphosphate + Pantothenate (R02473, EC 6.3.2.1). Catalysed by pantoate--beta-alanine ligase: CBP35_14375.
  L-Aspartate => beta-Alanine. L-Aspartate <=> beta-Alanine + CO2 (R00489, EC 4.1.1.11). Catalysed by aspartate 1-decarboxylase: CBP35_14300.
  Malonyl-CoA => Acetyl-CoA. Malonyl-CoA <=> Acetyl-CoA + CO2 (R00233, EC 4.1.1.9). Catalysed by malonyl-CoA decarboxylase: CBP35_10780.
  3-Ureidopropionate <=> beta-Alanine. 3-Ureidopropionate + H2O <=> beta-Alanine + CO2 + Ammonia (R00905, EC 3.5.1.6). Catalysed by beta-ureidopropionase / N-carbamoyl-L-amino-acid hydrolase: CBP35_13990.
  3-Aminopropanal => beta-Alanine. 3-Aminopropanal + NAD+ + H2O <=> beta-Alanine + NADH + H+ (R00904, EC 1.2.1.3). Catalysed by aldehyde dehydrogenase (NAD+): CBP35_06295.
  4-Aminobutyraldehyde => 4-Aminobutanoate. 4-Aminobutyraldehyde + NAD+ + H2O <=> 4-Aminobutanoate + NADH + H+ (R02549, EC 1.2.1.3). Catalysed by aldehyde dehydrogenase (NAD+): CBP35_06295.

The pathway described above: beta-Alanine metabolism - Acidovorax carolinensis P3
KEGG pathway acis00410
Class: Metabolism > Metabolism of other amino acids
